Glyoxylate and dicarboxylate metabolism in Fusobacterium nucleatum subsp nucleatum ATCC 23726
Subsystem of AGORA2 Fusobacterium nucleatum subsp nucleatum ATCC 23726, a genome-scale metabolic model of Fusobacterium nucleatum subsp nucleatum ATCC 23726, version 2.01. It holds 3 reactions and 4 genes.

reaction | equation | compartment | EC | gene rule | PMID
FORAMD: formamidase | Formamide + H2O -> Formate + Ammonium | cytosol | 3.5.1.49 | - | -
GLXO1: Glyoxylate Oxidase | glyoxylate + H2O + NAD+ -> 2 H+ + NADH + oxalate(2-) | cytosol | - | WP_005903036.1 or WP_005903237.1 | -
LCARS: lacaldehyde reductase (S-propane-1,2-diol forming) | H+ + (S)-lactaldehyde + NADH <-> (S)-propane-1,2-diol + NAD+ | cytosol | 1.1.1.77 | (WP_106877177.1 or C4N14_RS00335) or (WP_106877177.1 or C4N14_RS00335) | -